Methane metabolism in Blautia sp. CAG:257 (metagenomic species pangenome msp_0052)
Subsystem of Gut microbiome atlas model msp_0052, a genome-scale metabolic model of Blautia sp. CAG:257 (metagenomic species pangenome msp_0052). It holds 6 reactions.
The model file names no subsystems; reactions are grouped by the subsystem or pathway that their identifiers have in BiGG, VMH, KEGG or MetaCyc, so a group may be only a fragment of its pathway.

- D-arabino-6-Phospho-hex-3-ulose ⇌ D-fructose-6-phosphate in the cytosol. rxn03644 (EC 5.-.-.-), no gene assigned.
- ATP + D-fructose-6-phosphate → ADP + D-fructose-1,6-bisphosphate in the cytosol. ATP:D-fructose-6-phosphate 1-phosphotransferase (EC 2.7.1.11), no gene assigned.
- H2O + D-fructose-1,6-bisphosphate → Phosphate + H+ + D-fructose-6-phosphate in the cytosol. D-Fructose-1,6-bisphosphate 1-phosphohydrolase (EC 3.1.3.11), no gene assigned.
- D-fructose-1,6-bisphosphate ⇌ Glycerone-phosphate + Glyceraldehyde3-phosphate in the cytosol. D-Fructose-1,6-bisphosphate D-glyceraldehyde-3-phosphate-lyase (EC 4.1.2.13), no gene assigned.
- H2O + CO + Oxidizedferredoxin ⇌ CO2 + 3 H+ + Reducedferredoxin in the cytosol. carbon-monoxide,water:ferredoxin oxidoreductase (EC 1.2.7.4), no gene assigned.
- H2O + Formylmethanofuran ⇌ Formate + Methanofuran in the cytosol. rxn07849 (EC 1.2.99.5), no gene assigned.